One subsystem of 100053.8 (emmamglass/ProbioticsAndWomensHealth), a genome-scale metabolic model of Leptospira alexanderi: 8 reactions and 13 genes.
The model file names no subsystems; reactions are grouped by the subsystem or pathway that their identifiers have in BiGG, VMH, KEGG or MetaCyc, so a group may be only a fragment of its pathway.
Gene identifiers with a prefix, such as lmay:DPV73_05960, appear to be sequence matches in KEGG and can belong to other species.

- Tamoxifen + NADPH + O2 <=> Tamoxifen N-oxide + H2O + NADP in the cytosol. tamoxifen,NADPH:oxygen oxidoreductase (N-oxide-forming) (EC 1.14.13.8), encoded by lmay:DPV73_05960 or laj:A0128_18850.
- 2-Phenyl-1,3-propanediol monocarbamate + NAD <=> 3-Carbamoyl-2-phenylpropionaldehyde + NADH + H+ in the cytosol. 2-phenyl-1,3-propanediol monocarbamate:NAD+ oxidoreductase (EC 1.1.1.1), encoded by bxe:Bxe_C1266 or tpe:Tpen_1516 or lbj:LBJ_2359 or lil:LA_0325.
- 4-Hydroxy-5-phenyltetrahydro-1,3-oxazin-2-one + NAD => 5-Phenyl-1,3-oxazinane-2,4-dione + NADH + H+ in the cytosol. 4-hydroxy-5-phenyltetrahydro-1,3-oxazin-2-one:NAD+ oxidoreductase (EC 1.1.1.1), encoded by bxe:Bxe_C1266 or tpe:Tpen_1516 or lbj:LBJ_2359 or lil:LA_0325.
- Aldophosphamide + NADH + H+ <=> Alcophosphamide + NAD in the cytosol. alcophosphamide:NAD+ oxidoreductase (EC 1.1.1.1), encoded by bxe:Bxe_C1266 or tpe:Tpen_1516 or lbj:LBJ_2359 or lil:LA_0325.
- GSH + Aldophosphamide <=> 4-Glutathionyl cyclophosphamide + H2O in the cytosol. 4-Glutathionyl Cyclophosphamide Hydrolase (EC 2.5.1.18), encoded by lwl:FHG68_15420 or sjp:SJA_C1-19860 or pmt:PMT_1961 or rso:RSc0992 or lmay:DPV73_12260.
- Demethylcitalopram + H2O + O2 => Citalopram aldehyde + H2O2 + Methanamine in the cytosol. Demethylcitalopram:Oxygen Oxidoreductase(Deaminating)(Flavin-Containing) (EC 1.4.3.4), encoded by cthe:Chro_2389 or pgs:CPT03_09920.
- Citalopram + H2O + O2 <=> (CH3)2NH + H2O2 + Citalopram aldehyde in the cytosol. Citalopram:oxygen oxidoreductase(deaminating)(flavin-containing) (EC 1.4.3.4), encoded by cthe:Chro_2389 or pgs:CPT03_09920.
- Didemethylcitalopram + H2O + O2 => NH3 + H2O2 + Citalopram aldehyde in the cytosol. Didemethylcitalopram:Oxygen Oxidoreductase(Deaminating)(Flavin-Containing) (EC 1.4.3.4), encoded by cthe:Chro_2389 or pgs:CPT03_09920.

Genes: lmay:DPV73_05960, laj:A0128_18850, bxe:Bxe_C1266, tpe:Tpen_1516, lbj:LBJ_2359, lil:LA_0325, lwl:FHG68_15420, sjp:SJA_C1-19860, pmt:PMT_1961, rso:RSc0992, lmay:DPV73_12260, cthe:Chro_2389, pgs:CPT03_09920

Subsystem: Drug metabolism - cytochrome P450